One subsystem of NT5040 (franciscozorrilla/melanie_screen_GEMs), a genome-scale metabolic model of an organism or community that the file does not name: 3 reactions.
The model file names no subsystems; reactions are grouped by the subsystem or pathway that their identifiers have in BiGG, VMH, KEGG or MetaCyc, so a group may be only a fragment of its pathway.

1. Allantoin transport in via proton symport
   Allantoin [extracellular space] + H+ [extracellular space] ⇌ Allantoin [cytosol] + H+ [cytosol]

2. Deoxyadenosine kinase, EC 2.7.1.76
   ATP + Deoxyadenosine → ADP + DAMP + H+  (cytosol)

3. Deoxyguanosine kinase, EC 2.7.1.113, 2.7.1.145, 2.7.1.74
   ATP + Deoxyguanosine → ADP + DGMP + H+  (cytosol)

Subsystem: Purine metabolism